Path2Models BMID000000141538: Lysine degradation
Organism: Marinobacter aquaeolei (strain ATCC 700491 / DSM 11845 / VT8)
13 reactions and 30 genes.
The model assigns no subsystems; reactions are grouped by the KEGG pathway of their KEGG reaction, so a group may be only a fragment of its pathway. Arrows are two-way because the pipeline did not curate directions.

1. (S)-3-Hydroxybutanoyl-CoA hydro-lyase (MNXR1863_i), EC 4.2.1.-, 4.2.1.116, 4.2.1.17, 4.2.1.55
   H2O + crotonoyl-CoA(4-) <=> (S)-3-hydroxybutanoyl-CoA(4-)  (intracellular)
   Genes: Maqu_1144 or Maqu_2168 or Maqu_2490 or Maqu_2912 or MetaCyc_GHYZ_1485_MONOMER or MetaCyc_GHYZ_2172_MONOMER or MetaCyc_GHYZ_2178_MONOMER or MetaCyc_GHYZ_2216_MONOMER or MetaCyc_GHYZ_2865_MONOMER or MetaCyc_GHYZ_3714_MONOMER or MetaCyc_GHYZ_3905_MONOMER

2. (S)-3-Hydroxybutanoyl-CoA:NAD+ oxidoreductase (MNXR2899_i), EC 1.1.1.157, 1.1.1.211, 1.1.1.35
   H(+) + NADH(2-) + acetoacetyl-CoA(4-) <=> (S)-3-hydroxybutanoyl-CoA(4-) + NAD(+)  (intracellular)
   Genes: Maqu_1144 or Maqu_2490

3. 4-Trimethylammoniobutanal:NAD+ 1-oxidoreductase (MNXR6959_i), EC 1.2.1.3, 1.2.1.47
   H2O + NAD(+) + 4-trimethylammoniobutanal <=> 2 H(+) + NADH(2-) + 4-(trimethylammonio)butanoate  (intracellular)
   Genes: Maqu_0438 or Maqu_0607 or Maqu_3410

4. Butanoyl-CoA:(acceptor) 2,3-oxidoreductase (MNXR410_i), EC 1.3.1.44, 1.3.8.1, 1.3.99.2
   H(+) + NADH(2-) + crotonoyl-CoA(4-) <=> butanoyl-CoA + NAD(+)  (intracellular)
   Genes: Maqu_2845 or Maqu_2118 or Maqu_2399 or Maqu_3438 or Maqu_3614 or Maqu_3810

5. N6-(L-1,3-Dicarboxypropyl)-L-lysine:NAD+ oxidoreductase (MNXR32776_i), EC 1.5.1.9
   H2O + L-saccharopine + NAD(+) <=> H(+) + NADH(2-) + allysine zwitterion + L-glutamate  (intracellular)
   Genes: MetaCyc_GHYZ_1498_MONOMER

6. L-erythro-3,5-diaminohexanoate:NAD+ oxidoreductase (deaminating) (MNXR7279_i), EC 1.4.1.11, 1.4.1.-
   H(+) + NADH(2-) + NH4(+) + (5S)-5-amino-3-oxohexanoic acid zwitterion <=> (3S,5S)-3,5-diammoniohexanoate + H2O + NAD(+)  (intracellular)

7. (3S)-3,6-Diaminohexanoate 5,6-aminomutase (MNXR6765_i), EC 5.4.3.3
   (3S)-3,6-diammoniohexanoate <=> (3S,5S)-3,5-diammoniohexanoate  (intracellular)

8. Acetyl-CoA:acetyl-CoA C-acetyltransferase (MNXR341_i), EC 2.3.1.16, 2.3.1.9
   CoA + acetoacetyl-CoA(4-) <=> 2 acetyl-CoA(4-)  (intracellular)
   Genes: Maqu_2016 or Maqu_2117 or Maqu_2489 or Maqu_2696 or Maqu_3162

9. 2-Oxoadipate:lipoamde 2-oxidoreductase(decarboxylating and acceptor-succinylating) (MNXR48472_i), EC 1.2.4.2
   2 H(+) + 2-oxoadipate(2-) + Enzyme N6-(lipoyl)lysine <=> CO(2) + [Dihydrolipoyllysine-residue succinyltransferase] S-glutaryldihydrolipoyllysine  (intracellular)
   Genes: Maqu_1154

10. Glutaryl-CoA:dihydrolipoamide S-succinyltransferase (MNXR15077_i), EC 2.3.1.61
   dihydrolipoylprotein + glutaryl-CoA(5-) <=> CoA + [Dihydrolipoyllysine-residue succinyltransferase] S-glutaryldihydrolipoyllysine  (intracellular)
   Genes: Maqu_1155

11. Glutaryl-CoA:(acceptor) 2,3-oxidoreductase (decarboxylating) (MNXR58248_i), EC 1.3.8.6, 1.3.99.7
   CO(2) + crotonoyl-CoA(4-) + a reduced electron-transfer flavoprotein <=> Electron-transferring flavoprotein + glutaryl-CoA(5-)  (intracellular)
   Genes: Maqu_3322

12. L-Lysine 2,3-aminomutase (MNXR3345_i), EC 5.4.3.2
   L-lysinium(1+) <=> (3S)-3,6-diammoniohexanoate  (intracellular)
   Genes: MetaCyc_GHYZ_2842_MONOMER

13. L-3-Aminobutyryl-CoA ammonia-lyase (MNXR8615_i), EC 4.3.1.14
   NH4(+) + crotonoyl-CoA(4-) <=> L-3-aminobutanoyl-CoA(3-)  (intracellular)